Androgen metabolism in Homo sapiens
Subsystem of ecModel_batch (SysBioChalmers/EnzymeConstrained_humanModels), a genome-scale metabolic model of Homo sapiens. It holds 45 reactions and 13 genes.

1. (No1) (HMR_1967No1)
   dehydroepiandrosterone [cytosol] + NAD+ [cytosol] + 5.6805e-08 prot_P26439 [extracellular] → 5-androstene-3,17-dione [cytosol] + H+ [cytosol] + NADH [cytosol]
   Genes: HSD3B2

2. (No1) (HMR_1970No1)
   5-androstene-3,17-dione [cytosol] + H+ [cytosol] + NAD+ [cytosol] + 2.0425e-05 prot_P26439 [extracellular] → 4-androstene-3,17-dione [cytosol] + NADH [cytosol]
   Genes: HSD3B2

3. (arm) (arm_HMR_1973)
   4-androstene-3,17-dione + H+ + NADPH → pmet_HMR_1973  (cytosol)
   Genes: HSD17B1 or HSD17B7 or HSD17B12 or HSD17B11 or HSD17B8

4. (No1) (HMR_1973No1)
   4.7893e-05 prot_P14061 [extracellular] + pmet_HMR_1973 [cytosol] → NADP+ [cytosol] + testosterone [cytosol]
   Genes: HSD17B1

5. (arm) (arm_HMR_1976)
   H+ + NADPH + testosterone → pmet_HMR_1976  (cytosol)
   Genes: SRD5A3 or SRD5A1 or SRD5A2

6. (No1) (HMR_1976No1)
   5.6632e-07 prot_Q9H8P0 [extracellular] + pmet_HMR_1976 [cytosol] → 5-alpha-dihydrotestosterone [cytosol] + NADP+ [cytosol]
   Genes: SRD5A3

7. (No1) (HMR_2025No1)
   5-alpha-dihydrotestosterone [cytosol] + H+ [cytosol] + sulfate [cytosol] + 4.2867e-05 prot_P08842 [extracellular] → 5alpha-dihydrotestosterone-sulfate [cytosol] + H2O [cytosol]
   Genes: STS

8. (reversible) (No1) (HMR_2025_REVNo1)
   5alpha-dihydrotestosterone-sulfate [cytosol] + H2O [cytosol] + 4.2867e-05 prot_P08842 [extracellular] → 5-alpha-dihydrotestosterone [cytosol] + H+ [cytosol] + sulfate [cytosol]
   Genes: STS

9. (reversible) (No1) (HMR_2020_REVNo1)
   androsterone [cytosol] + H+ [cytosol] + sulfate [cytosol] + 4.2867e-05 prot_P08842 [extracellular] → androsterone sulfate [cytosol] + H2O [cytosol]
   Genes: STS

10. (No1) (HMR_2020No1)
   androsterone sulfate [cytosol] + H2O [cytosol] + 4.2867e-05 prot_P08842 [extracellular] → androsterone [cytosol] + H+ [cytosol] + sulfate [cytosol]
   Genes: STS

11. (No2) (HMR_1976No2)
   5.6632e-07 prot_P18405 [extracellular] + pmet_HMR_1976 [cytosol] → 5-alpha-dihydrotestosterone [cytosol] + NADP+ [cytosol]
   Genes: SRD5A1

12. (No3) (HMR_1976No3)
   5.6632e-07 prot_P31213 [extracellular] + pmet_HMR_1976 [cytosol] → 5-alpha-dihydrotestosterone [cytosol] + NADP+ [cytosol]
   Genes: SRD5A2

13. (No2) (HMR_1973No2)
   0.00038052 prot_P56937 [extracellular] + pmet_HMR_1973 [cytosol] → NADP+ [cytosol] + testosterone [cytosol]
   Genes: HSD17B7

14. (No3) (HMR_1973No3)
   4.7893e-05 prot_Q53GQ0 [extracellular] + pmet_HMR_1973 [cytosol] → NADP+ [cytosol] + testosterone [cytosol]
   Genes: HSD17B12

15. (No4) (HMR_1973No4)
   4.7893e-05 prot_Q8NBQ5 [extracellular] + pmet_HMR_1973 [cytosol] → NADP+ [cytosol] + testosterone [cytosol]
   Genes: HSD17B11

16. (No5) (HMR_1973No5)
   4.7893e-05 prot_Q92506 [extracellular] + pmet_HMR_1973 [cytosol] → NADP+ [cytosol] + testosterone [cytosol]
   Genes: HSD17B8

17. (No1) (HMR_1968No1)
   dehydroepiandrosterone [endoplasmic reticulum] + NAD+ [endoplasmic reticulum] + 5.6805e-08 prot_P26439 [extracellular] → 5-androstene-3,17-dione [endoplasmic reticulum] + H+ [endoplasmic reticulum] + NADH [endoplasmic reticulum]
   Genes: HSD3B2

18. (No1) (HMR_1971No1)
   5-androstene-3,17-dione [endoplasmic reticulum] + H+ [endoplasmic reticulum] + NAD+ [endoplasmic reticulum] + 2.0425e-05 prot_P26439 [extracellular] → 4-androstene-3,17-dione [endoplasmic reticulum] + NADH [endoplasmic reticulum]
   Genes: HSD3B2

19. (arm) (arm_HMR_1974)
   4-androstene-3,17-dione + H+ + NADPH → pmet_HMR_1974  (endoplasmic reticulum)
   Genes: HSD17B1 or HSD17B7 or HSD17B12 or HSD17B11 or HSD17B8

20. (No1) (HMR_1974No1)
   4.7893e-05 prot_P14061 [extracellular] + pmet_HMR_1974 [endoplasmic reticulum] → NADP+ [endoplasmic reticulum] + testosterone [endoplasmic reticulum]
   Genes: HSD17B1

21. (arm) (arm_HMR_1977)
   H+ + NADPH + testosterone → pmet_HMR_1977  (endoplasmic reticulum)
   Genes: SRD5A3 or SRD5A1 or SRD5A2

22. (No1) (HMR_1977No1)
   5.6632e-07 prot_Q9H8P0 [extracellular] + pmet_HMR_1977 [endoplasmic reticulum] → 5-alpha-dihydrotestosterone [endoplasmic reticulum] + NADP+ [endoplasmic reticulum]
   Genes: SRD5A3

23. (No2) (HMR_1977No2)
   5.6632e-07 prot_P18405 [extracellular] + pmet_HMR_1977 [endoplasmic reticulum] → 5-alpha-dihydrotestosterone [endoplasmic reticulum] + NADP+ [endoplasmic reticulum]
   Genes: SRD5A1

24. (No3) (HMR_1977No3)
   5.6632e-07 prot_P31213 [extracellular] + pmet_HMR_1977 [endoplasmic reticulum] → 5-alpha-dihydrotestosterone [endoplasmic reticulum] + NADP+ [endoplasmic reticulum]
   Genes: SRD5A2

25. (No2) (HMR_1974No2)
   0.00038052 prot_P56937 [extracellular] + pmet_HMR_1974 [endoplasmic reticulum] → NADP+ [endoplasmic reticulum] + testosterone [endoplasmic reticulum]
   Genes: HSD17B7

26. (No3) (HMR_1974No3)
   4.7893e-05 prot_Q53GQ0 [extracellular] + pmet_HMR_1974 [endoplasmic reticulum] → NADP+ [endoplasmic reticulum] + testosterone [endoplasmic reticulum]
   Genes: HSD17B12

27. (No4) (HMR_1974No4)
   4.7893e-05 prot_Q8NBQ5 [extracellular] + pmet_HMR_1974 [endoplasmic reticulum] → NADP+ [endoplasmic reticulum] + testosterone [endoplasmic reticulum]
   Genes: HSD17B11

28. (No5) (HMR_1974No5)
   4.7893e-05 prot_Q92506 [extracellular] + pmet_HMR_1974 [endoplasmic reticulum] → NADP+ [endoplasmic reticulum] + testosterone [endoplasmic reticulum]
   Genes: HSD17B8

29. (arm) (arm_HMR_2015)
   4-androstene-3,17-dione + H+ + NADPH → pmet_HMR_2015  (endoplasmic reticulum)
   Genes: SRD5A3 or SRD5A1 or SRD5A2

30. (No1) (HMR_2015No1)
   5.6632e-07 prot_Q9H8P0 [extracellular] + pmet_HMR_2015 [endoplasmic reticulum] → 5alpha-androstane-3,17-dione [endoplasmic reticulum] + NADP+ [endoplasmic reticulum]
   Genes: SRD5A3

31. (No1) (HMR_2017No1)
   5alpha-androstane-3,17-dione [endoplasmic reticulum] + H+ [endoplasmic reticulum] + NADH [endoplasmic reticulum] + 0.00047483 prot_Q04828 [extracellular] → androsterone [endoplasmic reticulum] + NAD+ [endoplasmic reticulum]
   Genes: AKR1C1

32. (No1) (HMR_2019No1)
   5alpha-androstane-3,17-dione [endoplasmic reticulum] + H+ [endoplasmic reticulum] + NADPH [endoplasmic reticulum] + 0.00019425 prot_Q04828 [extracellular] → androsterone [endoplasmic reticulum] + NADP+ [endoplasmic reticulum]
   Genes: AKR1C1

33. (reversible) (arm) (arm_HMR_2015_REV)
   5alpha-androstane-3,17-dione + NADP+ → pmet_HMR_2015_REV  (endoplasmic reticulum)
   Genes: SRD5A3 or SRD5A1 or SRD5A2

34. (reversible) (No1) (HMR_2015_REVNo1)
   5.6632e-07 prot_Q9H8P0 [extracellular] + pmet_HMR_2015_REV [endoplasmic reticulum] → 4-androstene-3,17-dione [endoplasmic reticulum] + H+ [endoplasmic reticulum] + NADPH [endoplasmic reticulum]
   Genes: SRD5A3

35. (reversible) (No2) (HMR_2015_REVNo2)
   5.6632e-07 prot_P18405 [extracellular] + pmet_HMR_2015_REV [endoplasmic reticulum] → 4-androstene-3,17-dione [endoplasmic reticulum] + H+ [endoplasmic reticulum] + NADPH [endoplasmic reticulum]
   Genes: SRD5A1

36. (reversible) (No3) (HMR_2015_REVNo3)
   5.6632e-07 prot_P31213 [extracellular] + pmet_HMR_2015_REV [endoplasmic reticulum] → 4-androstene-3,17-dione [endoplasmic reticulum] + H+ [endoplasmic reticulum] + NADPH [endoplasmic reticulum]
   Genes: SRD5A2

37. (No2) (HMR_2015No2)
   5.6632e-07 prot_P18405 [extracellular] + pmet_HMR_2015 [endoplasmic reticulum] → 5alpha-androstane-3,17-dione [endoplasmic reticulum] + NADP+ [endoplasmic reticulum]
   Genes: SRD5A1

38. (No3) (HMR_2015No3)
   5.6632e-07 prot_P31213 [extracellular] + pmet_HMR_2015 [endoplasmic reticulum] → 5alpha-androstane-3,17-dione [endoplasmic reticulum] + NADP+ [endoplasmic reticulum]
   Genes: SRD5A2

39. (No1) (HMR_1944No1)
   H+ [cytosol] + NADPH [cytosol] + O2 [cytosol] + pregnenolone [cytosol] + 0.0003268 prot_P05093 [extracellular] → 17alpha-hydroxypregnenolone [cytosol] + H2O [cytosol] + NADP+ [cytosol]
   Genes: CYP17A1

40. (No1) (HMR_1962No1)
   17alpha-hydroxypregnenolone [cytosol] + PAPS [cytosol] + 0.021368 prot_O00204 [extracellular] → 17alpha-hydroxypregnenolone sulfate [cytosol] + H+ [cytosol] + PAP [cytosol]
   Genes: SULT2B1

41. (No1) (HMR_1963No1)
   17alpha-hydroxypregnenolone sulfate [cytosol] + H2O [cytosol] + 4.2867e-05 prot_P08842 [extracellular] → 17alpha-hydroxypregnenolone [cytosol] + H+ [cytosol] + sulfate [cytosol]
   Genes: STS

42. (No1) (HMR_1982No1)
   17alpha-hydroxypregnenolone [cytosol] + NAD+ [cytosol] + 0.0023148 prot_P26439 [extracellular] → H+ [cytosol] + NADH [cytosol] + pregn-5-ene-3,20-dione-17-ol [cytosol]
   Genes: HSD3B2

43. (No1) (HMR_1983No1)
   pregn-5-ene-3,20-dione-17-ol [cytosol] + 5.6805e-08 prot_P26439 [extracellular] → 17alpha-hydroxyprogesterone [cytosol]
   Genes: HSD3B2

44. (No1) (HMR_1952No1)
   PAPS [cytosol] + pregnenolone [cytosol] + 0.021368 prot_O00204 [extracellular] → H+ [cytosol] + PAP [cytosol] + pregnenolone sulfate [cytosol]
   Genes: SULT2B1

45. (No1) (HMR_1953No1)
   H2O [cytosol] + pregnenolone sulfate [cytosol] + 4.2867e-05 prot_P08842 [extracellular] → H+ [cytosol] + pregnenolone [cytosol] + sulfate [cytosol]
   Genes: STS